One subsystem of AGORA2 Enterococcus faecium HM1072, a genome-scale metabolic model of Enterococcus faecium HM1072, version 2.01: 3 reactions and 2 genes.

1. lacaldehyde reductase (S-propane-1,2-diol forming), EC 1.1.1.77
   H+ + (S)-lactaldehyde + NADH <-> (S)-propane-1,2-diol + NAD+  (cytosol)
   Genes: SSM_RS05090

2. tartronate semialdehyde reductase irreversible
   2-Hydroxy-3-oxopropanoate + H+ + NADH -> D-glycerate + NAD+  (cytosol)
   Genes: SSM_RS10930

3. tartronate semialdehyde reductase, NADP, EC 1.1.1.60
   2-Hydroxy-3-oxopropanoate + H+ + NADPH <-> D-glycerate + NADP+  (cytosol)
   Genes: SSM_RS10930

Subsystem: Glyoxylate and dicarboxylate metabolism